Cardiolipin Biosynthesis CL(10:0/i-15:0/a-17:0/i-19:0) (SMP0181526, PW183218)

Organism: Homo sapiens
Category: Metabolic

Reactions among these elements:
1. Dihydroxyacetone phosphate + NADH => Glycerol 3-phosphate + NAD; catalysed by Glycerol-3-phosphate dehydrogenase [NAD(+)], cytoplasmic (GPD1)
2. Decanoyl-CoA + Glycerol 3-phosphate => Coenzyme A + LysoPA(10:0/0:0); catalysed by Glycerol-3-phosphate acyltransferase (GPAM), glycerol-3-phosphate acyltransferase
3. LysoPA(10:0/0:0) + Isopentadecanoyl-CoA => Coenzyme A + PA(10:0/i-15:0); catalysed by 1-Acyl-sn-glycerol-3-phosphate acyltransferase epsilon

Proteins:
Glycerol-3-phosphate dehydrogenase [NAD(+)], cytoplasmic (GPD1, P21695); 1-Acyl-sn-glycerol-3-phosphate acyltransferase epsilon (AGPAT5, Q9NUQ2); Phosphatidate cytidylyltransferase 2 (CDS2, O95674); CDP-diacylglycerol--glycerol-3-phosphate 3-phosphatidyltransferase, mitochondrial (PGS1, Q32NB8); Phosphatidylglycerophosphatase and protein-tyrosine phosphatase 1 (PTPMT1, Q8WUK0); Cardiolipin synthase (CRLS1, Q9UJA2); Glycerol-3-phosphate acyltransferase

Genes in the diagram:
GPAM

Metabolites:
CDP-DG(a-17:0/i-19:0); Coenzyme A; Cytidine monophosphate; Cytidine triphosphate; Decanoyl-CoA; Dihydroxyacetone phosphate; Glycerol 3-phosphate; Hydrogen Ion; Isopentadecanoyl-CoA; LysoPA(10:0/0:0); NAD; NADH; PA(10:0/i-15:0); PG(16:0/16:0); Phosphate; Pyrophosphate; Water

Description:
Cardiolipin (CL) is an important component of the inner mitochondrial membrane where it constitutes about 20% of the total lipid composition. It is essential for the optimal function of numerous enzymes that are involved in mitochondrial energy metabolism (Wikipedia). Cardiolipin biosynthesis occurs mainly in the mitochondria, but there also exists an alternative synthesis route for CDP-diacylglycerol that takes place in the endoplasmic reticulum. This second route may supplement this pathway. All membrane-localized enzymes are coloured dark green in the image. First, dihydroxyacetone phosphate (or glycerone phosphate) from glycolysis is used by the cytosolic enzyme glycerol-3-phosphate dehydrogenase [NAD(+)] to synthesize sn-glycerol 3-phosphate. Second, the mitochondrial outer membrane enzyme glycerol-3-phosphate acyltransferase esterifies an acyl-group to the sn-1 position of sn-glycerol 3-phosphate to form 1-acyl-sn-glycerol 3-phosphate (lysophosphatidic acid or LPA). Third, the enzyme 1-acyl-sn-glycerol-3-phosphate acyltransferase converts LPA into phosphatidic acid (PA or 1,2-diacyl-sn-glycerol 3-phosphate) by esterifying an acyl-group to the sn-2 position of the glycerol backbone. PA is then transferred to the inner mitochondrial membrane to continue cardiolipin synthesis. Fourth, magnesium-dependent phosphatidate cytidylyltransferase catalyzes the conversion of PA into CDP-diacylglycerol. Fifth, CDP-diacylglycerol--glycerol-3-phosphate 3-phosphatidyltransferase synthesizes phosphatidylglycerophosphate (PGP). Sixth, phosphatidylglycerophosphatase and protein-tyrosine phosphatase dephosphorylates PGP to form phosphatidylglycerol (PG). Last, cardiolipin synthase catalyzes the synthesis of cardiolipin by transferring a phosphatidyl group from a second CDP-diacylglycerol to PG. It requires a divalent metal cation cofactor.

References:
PMID 16678169, PMID 21173190, PMID 22409430, PMID 18238778, PMID 16460752, PMID 24549054, PMID 7772607, PMID 14702039, PMID 17974005